Pyruvate metabolism in Lactobacillus kefiranofaciens subsp. kefirgranum DSM 10550 = JCM 8572
Subsystem of Lactobacillus kefiranofaciens subsp. kefirgranum DSM 10550 = JCM 8572 (Tjmoutinho/Lactobacillus), a genome-scale metabolic model of Lactobacillus kefiranofaciens subsp. kefirgranum DSM 10550 = JCM 8572. It holds 8 reactions and 13 genes.
The model file names no subsystems; reactions are grouped by the subsystem or pathway that their identifiers have in BiGG, VMH, KEGG or MetaCyc, so a group may be only a fragment of its pathway.

1. (R)-Lactate:ferricytochrome-c 2-oxidoreductase (rxn00146_c), EC 1.1.2.4
   2 Cytochrome c3+ + D-Lactate <=> Pyruvate + 2 H+ + 2 Cytochrome c2+  (cytosol)
   Genes: 1423828_._3_._peg_._2239

2. Pyruvate:oxygen 2-oxidoreductase (phosphorylating) (rxn00152_c), EC 1.2.3.3
   O2 + Phosphate + Pyruvate + H+ => CO2 + H2O2 + Acetylphosphate  (cytosol)
   Genes: 1423828_._3_._peg_._1170 or 1423828_._3_._peg_._1171

3. diphosphate:acetate phosphotransferase (rxn00230_c), EC 2.7.2.12
   PPi + Acetate <=> Phosphate + Acetylphosphate  (cytosol)
   Genes: 1423828_._3_._peg_._605 or 1423828_._3_._peg_._606

4. ATP:pyruvate,water phosphotransferase (rxn00147_c), EC 2.7.9.2
   H2O + ATP + Pyruvate => Phosphate + AMP + Phosphoenolpyruvate + 3 H+  (cytosol)
   Genes: 1423828_._3_._peg_._585

5. (R)-Lactate:NAD+ oxidoreductase (rxn00500_c), EC 1.1.1.28
   NAD + D-Lactate <=> NADH + Pyruvate + H+  (cytosol)
   Genes: 1423828_._3_._peg_._2239 or 1423828_._3_._peg_._2239

6. (S)-Lactate:ferricytochrome-c 2-oxidoreductase (rxn00145_c), EC 1.1.2.3
   2 Cytochrome c3+ + L-Lactate <=> Pyruvate + 2 H+ + 2 Cytochrome c2+  (cytosol)
   Genes: 1423828_._3_._peg_._142 or 1423828_._3_._peg_._143 or 1423828_._3_._peg_._1742 or 1423828_._3_._peg_._1743 or 1423828_._3_._peg_._311

7. oxaloacetate carboxy-lyase (pyruvate-forming) (rxn00162_c), EC 1.1.1.38, 1.1.1.40, 4.1.1.112
   Oxaloacetate + H+ => CO2 + Pyruvate  (cytosol)
   Genes: 1423828_._3_._peg_._1662 or 1423828_._3_._peg_._1663

8. 2-Oxopropanal:NADP+ oxidoreductase (rxn00150_c), EC 1.2.1.49
   H2O + NADP + 2-Oxopropanal => NADPH + Pyruvate + 2 H+  (cytosol)